Carbon fixation in photosynthetic organisms in Lactiplantibacillus plantarum
Subsystem of Lactobacillus plantarum strain Nizo2766 (Tjmoutinho/Lactobacillus), a genome-scale metabolic model of Lactiplantibacillus plantarum. It holds 4 reactions and 6 genes.
The model file names no subsystems; reactions are grouped by the subsystem or pathway that their identifiers have in BiGG, VMH, KEGG or MetaCyc, so a group may be only a fragment of its pathway.

1. Sedoheptulose 1,7-bisphosphate D-glyceraldehyde-3-phosphate-lyase, EC 4.1.2.-, 4.1.2.13
   Sedoheptulose 1,7-bisphosphate <=> Glycerone-phosphate + D-Erythrose4-phosphate  (cytosol)
   Genes: 1590_._212_._peg_._687

2. D-Fructose 6-phosphate:D-glyceraldehyde-3-phosphate glycolaldehyde transferase, EC 2.2.1.1
   D-fructose-6-phosphate + Glyceraldehyde3-phosphate <=> D-Xylulose5-phosphate + D-Erythrose4-phosphate  (cytosol)
   Genes: 1590_._212_._peg_._100 or 1590_._212_._peg_._1499

3. Sedoheptulose 1,7-bisphosphate 1-phosphohydrolase, EC 3.1.3.11, 3.1.3.37
   H2O + Sedoheptulose 1,7-bisphosphate => Phosphate + Sedoheptulose7-phosphate  (cytosol)
   Genes: 1590_._212_._peg_._3033

4. D-fructose-6-phosphate D-erythrose-4-phosphate-lyase (adding phosphate; acetyl-phosphate-forming), EC 4.1.2.22
   Phosphate + D-fructose-6-phosphate => H2O + Acetylphosphate + D-Erythrose4-phosphate  (cytosol)
   Genes: 1590_._212_._peg_._1077 or 1590_._212_._peg_._1486

Genes: 1590_._212_._peg_._687, 1590_._212_._peg_._3033, 1590_._212_._peg_._1077, 1590_._212_._peg_._1486, 1590_._212_._peg_._100, 1590_._212_._peg_._1499